Geraniol degradation in Flexistipes sinusarabici (strain DSM 4947 / MAS 10)
Subsystem of Path2Models BMID000000140338, a genome-scale metabolic model of Flexistipes sinusarabici (strain DSM 4947 / MAS 10). It holds 2 reactions and 1 gene.
The model assigns no subsystems; reactions are grouped by the KEGG pathway of their KEGG reaction, so a group may be only a fragment of its pathway. Arrows are two-way because the pipeline did not curate directions.

- CoA + 5-methyl-3-oxo-4-hexenoyl-CoA <-> acetyl-CoA(4-) + 3-methylbut-2-enoyl-CoA in the intracellular. 3-methylcrotonyl-CoA:acetyl-CoA C-acyltransferase (EC 2.3.1.16), encoded by Flexsi_0398.
- CoA + 7-methyl-3-oxooct-6-enoyl-CoA OK <-> acetyl-CoA(4-) + 5-methylhex-4-enoyl-CoA in the intracellular. 7-methyl-3-oxo-6-octenoyl-CoA:acetyl-CoA C-acyltransferase (EC 2.3.1.-, 2.3.1.16), encoded by Flexsi_0398.